One subsystem of 2098.79 (emmamglass/PATHGENN), a genome-scale metabolic model of Metamycoplasma hominis: 30 reactions and 14 genes.
The model file names no subsystems; reactions are grouped by the subsystem or pathway that their identifiers have in BiGG, VMH, KEGG or MetaCyc, so a group may be only a fragment of its pathway.
The model names genes by KEGG entries, such as mche:BB28_13670. These are probably homologs, not this organism's own genes.

1. Thioredoxin Reductase (Nadph), EC 1.6.4.5, 1.8.1.9
   trdox + NADPH + H+ <=> trdrd + NADP  (cytosol)
   Genes: mche:BB28_13670 or mhom:MLBD4_02015

2. 5'-Nucleotidase (Dcmp), EC 3.1.3.-, 3.1.3.5
   dCMP + H2O => Deoxycytidine + Phosphate  (cytosol)
   Genes: uue:UUR10_0061

3. Deoxycytidine aminohydrolase, EC 3.5.4.14, 3.5.4.5
   H2O + H+ + Deoxycytidine <=> NH3 + Deoxyuridine  (cytosol)
   Genes: mhom:MLBD4_01520

4. ATP:deoxyuridine 5'-phosphotransferase, EC 2.7.1.21
   ATP + Deoxyuridine <=> ADP + H+ + dUMP  (cytosol)
   Genes: mho:MHO_0550

5. 5'-Nucleotidase (Dump), EC 3.1.3.5
   dUMP + H2O => Deoxyuridine + Phosphate  (cytosol)
   Genes: uue:UUR10_0061

6. deoxyuridine:orthophosphate 2-deoxy-D-ribosyltransferase, EC 2.4.2.1, 2.4.2.23, 2.4.2.3
   Phosphate + Deoxyuridine <=> Uracil + deoxyribose-1-phosphate  (cytosol)
   Genes: mho:MHO_3350 or mho:MHO_3340

7. UMP diphosphorylase, EC 2.4.2.9
   Uracil + PRPP => PPi + H+ + UMP  (cytosol)
   Genes: mhom:MLBD4_01965

8. Rxnqt-4150, EC 3.1.3.5
   UMP + H2O => Uridine + Phosphate  (cytosol)
   Genes: uue:UUR10_0061

9. Uridine:Phosphate Alpha-D-Ribosyltransferase, EC 2.4.2.2, 2.4.2.3
   Phosphate + Uridine <=> Uracil + Ribose 1-phosphate  (cytosol)
   Genes: mho:MHO_3340

10. Cytidine:orthophosphate alpha-D-ribosyltransferase, EC 2.4.2.2
   Cytosine + Ribose 1-phosphate => Phosphate + Cytidine  (cytosol)
   Genes: mho:MHO_3340

11. Cytidine Deaminase, EC 3.5.4.5
   H2O + H+ + Cytidine <=> NH3 + Uridine  (cytosol)
   Genes: mhom:MLBD4_01520

12. Ump Kinase, EC 2.7.4.14, 2.7.4.22, 2.7.4.4
   ATP + H+ + UMP <=> UDP + ADP  (cytosol)
   Genes: mhom:MLBD4_00945 or mho:MHO_4600

13. Thymidine:Phosphate Deoxy-Alpha-D-Ribosyltransferase, EC 2.4.2.2, 2.4.2.4
   Phosphate + Thymidine <=> Thymine + deoxyribose-1-phosphate  (cytosol)
   Genes: mho:MHO_3340

14. Dcmp Aminohydrolase, EC 3.5.4.12
   H2O + H+ + dCMP <=> NH3 + dUMP  (cytosol)
   Genes: mhom:MLBD4_00830

15. ATP:dUMP phosphotransferase, EC 2.7.4.4, 2.7.4.9
   ATP + H+ + dUMP <=> dUDP + ADP  (cytosol)
   Genes: mho:MHO_0980

16. RXN-8850, EC 2.1.1.148
   NADPH + H+ + 5-10-Methylenetetrahydrofolate + dUMP <=> NADP + Tetrahydrofolate + dTMP  (cytosol)

17. 5'-nucleotidase (dTMP), EC 3.1.3.35, 3.1.3.5
   dTMP + H2O => Thymidine + Phosphate  (cytosol)
   Genes: uue:UUR10_0061

18. ATP:thymidine 5'-phosphotransferase, EC 2.7.1.21
   Thymidine + ATP <=> dTMP + ADP + H+  (cytosol)
   Genes: mho:MHO_0550

19. Thymidylate Kinase, EC 2.7.4.12, 2.7.4.13, 2.7.4.9
   ATP + H+ + dTMP <=> dTDP + ADP  (cytosol)
   Genes: mho:MHO_0980

20. Atp:Dtdp Phosphotransferase, EC 2.7.4.6
   ATP + dTDP <=> TTP + ADP  (cytosol)

21. 2',3'-Cyclic UMP 3'-nucleotidohydrolase, EC 3.1.4.16
   2',3'-Cyclic UMP + H2O <=> 3'-UMP + H+  (cytosol)
   Genes: uue:UUR10_0061

22. 3'-nucleotidase (3'-UMP), EC 3.1.3.6
   H2O + 3'-UMP => Phosphate + Uridine  (cytosol)
   Genes: uue:UUR10_0061

23. Cytidine-5'-Monophosphate Phosphohydrolase, EC 3.1.3.5, 3.1.3.91
   CMP + H2O => Cytidine + Phosphate  (cytosol)
   Genes: uue:UUR10_0061

24. 2',3'-Cyclic CMP 3'-nucleotidohydrolase, EC 3.1.4.16
   2',3'-Cyclic CMP + H2O <=> 3'-CMP + H+  (cytosol)
   Genes: uue:UUR10_0061

25. 3'-nucleotidase (3'-cMP), EC 3.1.3.6
   H2O + 3'-CMP => Phosphate + Cytidine  (cytosol)
   Genes: uue:UUR10_0061

26. Cytidylate Kinase, EC 2.7.4.14, 2.7.4.25
   ATP + CMP + H+ <=> CDP + ADP  (cytosol)
   Genes: mhom:MLBD4_00945

27. Cytidylate Kinase, EC 2.7.4.14, 2.7.4.25
   ATP + H+ + dCMP <=> dCDP + ADP  (cytosol)
   Genes: mhom:MLBD4_00945

28. Atp:Dcdp Phosphotransferase, EC 2.7.4.6
   ATP + dCDP <=> ADP + dCTP  (cytosol)

29. CARBPSYN-RXN, EC 6.3.5.5
   H2CO3 + H2O + 2 ATP + L-Glutamine => 2 ADP + Phosphate + L-Glutamate + 2 H+ + Carbamoylphosphate  (cytosol)
   Genes: haxi:HAALTHF_04080n

30. P1,P4-Bis(5'-Uridyl)-Tetraphosphate Uridylohydrolase, EC 3.6.1.17
   UppppU + H2O => UTP + H+ + UMP  (cytosol)
   Genes: mho:MHO_0930

Genes: mche:BB28_13670, mhom:MLBD4_02015, uue:UUR10_0061, mhom:MLBD4_00945, mho:MHO_4600, mho:MHO_0550, mho:MHO_3350, mho:MHO_3340, mhom:MLBD4_01965, mhom:MLBD4_00830, haxi:HAALTHF_04080n, mho:MHO_0980, mho:MHO_0930, mhom:MLBD4_01520

Subsystem: Pyrimidine metabolism